Sulfur metabolism - Corynebacterium ulcerans 210931
KEGG pathway cuq00920
Organism: Corynebacterium ulcerans 210931 (Prokaryotes > Bacteria > Actinomycetota > Corynebacterium)
The steps and any description are KEGG's general ones. This genome's genes are matched to them by orthology.
Class: Metabolism > Energy metabolism

## Cysteine biosynthesis, serine => cysteine (module M00021, complete in this genome)
Step 1: L-Serine => O-Acetyl-L-serine. L-Serine + Acetyl-CoA <=> O-Acetyl-L-serine + CoA (R00586, EC 2.3.1.30). Catalysed by serine O-acetyltransferase: cysE (Cul210931_1778).
Step 2: O-Acetyl-L-serine + Hydrogen sulfide => L-Cysteine. O-Acetyl-L-serine + Hydrogen sulfide <=> L-Cysteine + Acetate (R00897, EC 2.5.1.47). Catalysed by cysteine synthase: Cul210931_1777.

## Further reactions
3'-Phosphoadenylyl sulfate => Adenylyl sulfate. 3'-Phosphoadenylyl sulfate + H2O <=> Adenylyl sulfate + Orthophosphate (R00508, EC 3.1.3.7). Catalysed by 3'(2'), 5'-bisphosphate nucleotidase: cysQ (Cul210931_0681); bifunctional oligoribonuclease and PAP phosphatase NrnA: Cul210931_1343.
Thiosulfate => Sulfite. Thiosulfate + Cyanide ion <=> Sulfite + Thiocyanate (R01931, EC 2.8.1.1). Catalysed by thiosulfate/3-mercaptopyruvate sulfurtransferase: cysA (Cul210931_0532), sseB (Cul210931_2018), sseA1 (Cul210931_0060).
L-Homoserine => O-Succinyl-L-homoserine. Succinyl-CoA + L-Homoserine <=> CoA + O-Succinyl-L-homoserine (R01777, EC 2.3.1.46). Catalysed by homoserine O-acetyltransferase/O-succinyltransferase: metX (Cul210931_0502).
Alkanesulfonate => Sulfite. Alkanesulfonate + Reduced FMN + Oxygen <=> Aldehyde + FMN + Sulfite + H2O (R07210, EC 1.14.14.5). Catalysed by FMN reductase: azoR (Cul210931_1304), Cul210931_1222.
Methanesulfonic acid => Sulfite. Methanesulfonic acid + Reduced FMN + Oxygen <=> FMN + Sulfite + H2O + Formaldehyde (R10206, EC 1.14.14.34, 1.14.14.5). Catalysed by FMN reductase: azoR, Cul210931_1222.

## Modules complete in this genome
Cysteine biosynthesis, serine => cysteine (M00021)
